A KEGG organism pathway
Organism: Corynebacterium ulcerans BR-AD22 (Prokaryotes > Bacteria > Actinomycetota > Corynebacterium)
The steps and any description are KEGG's general ones. This genome's genes are matched to them by orthology.

Reaction sequence 1
(1) L-Aspartate => 4-Phospho-L-aspartate. ATP + L-Aspartate <=> ADP + 4-Phospho-L-aspartate (R00480, EC 2.7.2.4). Catalysed by aspartate kinase: lysC (CULC22_00219).
(2) 4-Phospho-L-aspartate => L-Aspartate 4-semialdehyde. L-Aspartate 4-semialdehyde + Orthophosphate + NADP+ <=> 4-Phospho-L-aspartate + NADPH + H+ (R02291, EC 1.2.1.11). Catalysed by aspartate-semialdehyde dehydrogenase: asd (CULC22_00221).
(3) L-Aspartate 4-semialdehyde <=> L-Homoserine. L-Homoserine + NAD+ <=> L-Aspartate 4-semialdehyde + NADH + H+ (R01773, EC 1.1.1.3). Catalysed by homoserine dehydrogenase: hom (CULC22_00894). Alternatively: L-Homoserine + NADP+ <=> L-Aspartate 4-semialdehyde + NADPH + H+ (R01775, EC 1.1.1.3). Catalysed by homoserine dehydrogenase: hom.
(4) L-Homoserine => O-Phospho-L-homoserine. ATP + L-Homoserine <=> ADP + O-Phospho-L-homoserine (R01771, EC 2.7.1.39). Catalysed by homoserine kinase: thrB (CULC22_00895).
(5) O-Phospho-L-homoserine => L-Threonine. O-Phospho-L-homoserine + H2O <=> L-Threonine + Orthophosphate (R01466, EC 4.2.3.1). Catalysed by threonine synthase: thrC (CULC22_01577).

Reaction sequence 2
(1) 3-Phospho-D-glycerate <=> 3-Phosphonooxypyruvate. 3-Phospho-D-glycerate + NAD+ <=> 3-Phosphonooxypyruvate + NADH + H+ (R01513, EC 1.1.1.95). Catalysed by D-3-phosphoglycerate dehydrogenase / 2-oxoglutarate reductase: serA (CULC22_00959).
(2) 3-Phosphonooxypyruvate <=> O-Phospho-L-serine. O-Phospho-L-serine + 2-Oxoglutarate <=> 3-Phosphonooxypyruvate + L-Glutamate (R04173, EC 2.6.1.52). Catalysed by phosphoserine aminotransferase: serC (CULC22_00655).
(3) O-Phospho-L-serine => L-Serine. O-Phospho-L-serine + H2O <=> L-Serine + Orthophosphate (R00582, EC 3.1.3.3). Catalysed by phosphoserine phosphatase: serB (CULC22_01839).

Reaction sequence 3
(1) Choline => Betaine aldehyde. Choline + Acceptor <=> Betaine aldehyde + Reduced acceptor (R01025, EC 1.1.99.1). Catalysed by choline dehydrogenase: betA (CULC22_02014).
(2) Betaine aldehyde => Betaine. Betaine aldehyde + NAD+ + H2O <=> Betaine + NADH + 2 H+ (R02565, EC 1.2.1.8). Catalysed by betaine-aldehyde dehydrogenase: gbsA (CULC22_02012). Alternatively: Betaine aldehyde + NADP+ + H2O <=> Betaine + NADPH + 2 H+ (R02566, EC 1.2.1.8). Catalysed by betaine-aldehyde dehydrogenase: gbsA.

Reaction sequence 4
(1) Glycine + Lipoylprotein <=> [Protein]-S8-aminomethyldihydrolipoyllysine + CO2 (R03425, EC 1.4.4.2). Catalysed by glycine cleavage system P protein (glycine dehydrogenase): gcvP (CULC22_01555).
(2) [Protein]-S8-aminomethyldihydrolipoyllysine + Tetrahydrofolate <=> Dihydrolipoylprotein + 5,10-Methylenetetrahydrofolate + Ammonia (R04125, EC 2.1.2.10). Catalysed by glycine cleavage system T protein (aminomethyltransferase): gcvT (CULC22_01556).
(3) Dihydrolipoylprotein => Lipoylprotein. Dihydrolipoylprotein + NAD+ <=> Lipoylprotein + NADH + H+ (R03815, EC 1.8.1.4). Catalysed by dihydrolipoyl dehydrogenase: lpd (CULC22_00287).
(4) From the substrate of step 2: Glycine + Tetrahydrofolate => Ammonia + 5,10-Methylenetetrahydrofolate. Glycine + Tetrahydrofolate + NAD+ <=> 5,10-Methylenetetrahydrofolate + Ammonia + CO2 + NADH + H+ (R01221, EC 1.4.1.27). Catalysed by glycine cleavage system P protein (glycine dehydrogenase): gcvP; dihydrolipoyl dehydrogenase: lpd; glycine cleavage system T protein (aminomethyltransferase): gcvT; glycine cleavage system H protein: gcvH (CULC22_01557).

Further reactions
  Glycine <=> L-Serine. 5,10-Methylenetetrahydrofolate + Glycine + H2O <=> Tetrahydrofolate + L-Serine (R00945, EC 2.1.2.1). Catalysed by glycine hydroxymethyltransferase: glyA (CULC22_00787).
  L-Serine => Pyruvate. L-Serine <=> Pyruvate + Ammonia (R00220, EC 4.3.1.17, 4.3.1.19). Catalysed by L-serine dehydratase: sdaA1 (CULC22_00417), sdaA2 (CULC22_01273); threonine dehydratase: ilvA (CULC22_01492).
  L-Serine + L-Homocysteine => L-Cystathionine. L-Serine + L-Homocysteine <=> L-Cystathionine + H2O (R01290, EC 4.2.1.22). Catalysed by cystathionine beta-synthase: tsb (CULC22_00669).
  L-Threonine => 2-Oxobutanoate. L-Threonine <=> 2-Oxobutanoate + Ammonia (R00996, EC 4.3.1.19). Catalysed by threonine dehydratase: ilvA.
  L-Serine => L-Cysteine. L-Serine + Hydrogen sulfide <=> L-Cysteine + H2O (R00891, EC 4.2.1.22). Catalysed by cystathionine beta-synthase: tsb.
  L-Serine => L-Tryptophan. L-Serine + Indoleglycerol phosphate <=> L-Tryptophan + D-Glyceraldehyde 3-phosphate + H2O (R02722, EC 4.2.1.20). Catalysed by tryptophan synthase alpha chain: trpA (CULC22_02332); tryptophan synthase beta chain: trpB (CULC22_02331).
  D-Glycerate => 2-Phospho-D-glycerate. D-Glycerate + ATP <=> 2-Phospho-D-glycerate + ADP (R08572, EC 2.7.1.165). Catalysed by glycerate 2-kinase: CULC22_01460.
  2-Phospho-D-glycerate <=> 3-Phospho-D-glycerate (R01518, EC 5.4.2.11). Catalysed by 2,3-bisphosphoglycerate-dependent phosphoglycerate mutase: gpmA (CULC22_00305).

Name of this pathway: Glycine, serine and threonine metabolism - Corynebacterium ulcerans BR-AD22
KEGG pathway cul00260
Class: Metabolism > Amino acid metabolism

Serine is derived from 3-phospho-D-glycerate, an intermediate of glycolysis, and glycine is derived from serine. Threonine is an essential amino acid, which animals cannot synthesize. In bacteria and plants, threonine is derived from aspartate.

Modules complete in this genome
  Serine biosynthesis, glycerate-3P => serine (M00020)
  Threonine biosynthesis, aspartate => homoserine => threonine (M00018)
  Betaine biosynthesis, choline => betaine (M00555)
  Glycine cleavage system (M00621)
